One subsystem of Path2Models BMID000000142085, a genome-scale metabolic model of Salmonella enterica subsp. enterica serovar Heidelberg str. B182: 1 reaction and 3 genes.
The model assigns no subsystems; reactions are grouped by the KEGG pathway of their KEGG reaction, so a group may be only a fragment of its pathway. Arrows are two-way because the pipeline did not curate directions.

reaction | equation | compartment | EC | gene rule | PMID
R05506 | CoA + 3-oxo-3-phenylpropionyl-CoA <=> acetyl-CoA(4-) + benzoyl-CoA | intracellular | 2.3.1.-, 2.3.1.16 | SU5_02984 or MetaCyc_GH9O_576_MONOMER or MetaCyc_GH9O_4928_MONOMER | -

Genes: SU5_02984, MetaCyc_GH9O_576_MONOMER, MetaCyc_GH9O_4928_MONOMER

Subsystem: Ethylbenzene degradation